# Phosphatidylethanolamine Biosynthesis PE(24:0/14:1(9Z)) (SMP0167179, PW168848)

Organism: Rattus norvegicus
Category: Metabolite Pathway / Metabolic
Propagated by homology from SMP0015839

## Summary
Phosphatidylethanolamines (PE) are a class of phospholipids that incorporate a phosphoric acid headgroup into a diacylglycerol backbone. They are the second most abundant phospholipid in eukaryotic cell membranes, and contrary to phosphatidylcholine, it is concentrated with phosphatidylserine in the cell membrane's inner leaflet. In Homo sapiens, there exist two phosphatidylethanolamine biosynthesis pathways. In the visualization, all enzymes that are dark green in colour are membrane-localized. The first pathway synthesizes phosphatidylethanolamine from ethanolamine via the Kennedy pathway. First, the cytosol-localized enzyme choline/ethanolamine kinase catalyzes the conversion of choline into phosphocholine. Second, choline-phosphate cytidylyltransferase, localized to the endoplasmic reticulum membrane, catalyzes the conversion of phosphocholine to CDP-choline. Last, choline/ethanolaminephosphotransferase catalyzes phosphatidylcholine biosynthesis from CDP-choline. It requires either magnesium or manganese ions as cofactors. Phosphatidylethanolamine is also synthesized from phosphatidylserine at the mitochondrial inner membrane by phosphatidylserine decarboxylase. Phosphatidylserine, itself, is synthesized using a base-exchange reaction with phosphatidylcholine. This reaction is catalyzed by phosphatidylserine synthase which is located in the endoplasmic reticulum membrane.

## Proteins
Choline/ethanolamine kinase; Choline-phosphate cytidylyltransferase B; PhosphatidylSerine SYnthase; Choline/EthanolaminePhosphoTransferase

## Genes in the diagram
Etnk2, Pcyt1b, Ptdss1, Pisd, Selenoi

## Metabolites
Adenosine diphosphate; Adenosine triphosphate; Carbon dioxide; CDP-ethanolamine; Choline; Cytidine monophosphate; Cytidine triphosphate; DG(24:0/14:1(9Z)/0:0); Ethanolamine; Hydrogen Ion; L-Serine; O-Phosphoethanolamine; PC(24:0/14:1(9Z)); PE(24:0/14:1(9Z)); Phosphatidylcholine; PS(24:0/14:1(9Z)); Pyrophosphate

## Reactions among these elements
1. Ethanolamine + Adenosine triphosphate => O-Phosphoethanolamine + Adenosine diphosphate + Hydrogen Ion; catalyst: Choline/ethanolamine kinase (Chka)
2. CDP-ethanolamine + DG(24:0/14:1(9Z)/0:0) => Cytidine monophosphate + PE(24:0/14:1(9Z)); catalyst: Choline/ethanolaminephosphotransferase
3. PC(24:0/14:1(9Z)) + L-Serine => Choline + PS(24:0/14:1(9Z)); catalyst: Phosphatidylserine synthase
4. PS(24:0/14:1(9Z)) => PE(24:0/14:1(9Z)) + Carbon dioxide; catalyst: Phosphatidylserine decarboxylase

## References
PMID 15057822, PMID 15632090, PMID 22673903